One subsystem of Model Exported from COBRA Toolbox (emilpaulitz/PCM), a genome-scale metabolic model of an organism or community that the file does not name: 4 reactions and 14 genes.

reaction | equation | compartment | EC | gene rule | PMID
alpha-D-Glucose 6-phosphate ketol-isomerase | alpha-D-Glucose 6-phosphate ⇌ D-Fructose 6-phosphate | chloroplast | 5.3.1.9 | GPI1 or lcl_NC_015441.3_prot_NP_001234583.2_2293 | -
Phosphoglucomutase | beta-D-glucose 6-phosphate ⇌ Glucose 1-phosphate | chloroplast | 5.4.2.2 | LOC101267287 or lcl_NC_015440.3_prot_XP_004234144.1_240 or lcl_NC_015441.3_prot_XP_004237570.2_1229 or lcl_NC_015441.3_prot_XP_004237571.1_1227 or lcl_NC_015441.3_prot_XP_010319883.1_1228 | -
alpha-D-glucose 1,6-phosphomutase | 2 H+, proton + Glucose 1-phosphate ⇌ D-Glucose 6-phosphate | chloroplast | 5.4.2.2 | LOC101267287 or lcl_NC_015440.3_prot_XP_004234144.1_240 | -
G1P adenylyltransferase | Adenosine 5-triphosphate + H+, proton + Glucose 1-phosphate → Diphosphate, Pyrophosphate + ADP-Glucose | chloroplast | 2.7.7.27 | (At1g05610 and At1g27680) or (At1g05610 and At2g21590) or (At1g05610 and At4g39210) or (At1g05610 and At5g19220) or (At1g27680 and (lcl_NC_015444.3_prot_NP_001234696.2_2029 or lcl_NC_015449.3_prot_XP_004252096.1_633)) or (At2g21590 and (lcl_NC_015444.3_prot_NP_001234696.2_2029 or lcl_NC_015449.3_prot_XP_004252096.1_633)) or (At4g39210 and (lcl_NC_015444.3_prot_NP_001234696.2_2029 or lcl_NC_015449.3_prot_XP_004252096.1_633)) or (At5g19220 and (lcl_NC_015444.3_prot_NP_001234696.2_2029 or lcl_NC_015449.3_prot_XP_004252096.1_633)) | -

Subsystem: MetaCyc:starch biosynthesis